Cardiolipin Biosynthesis CL(20:5(5Z,8Z,11Z,14Z,17Z)/14:0/18:4(6Z,9Z,12Z,15Z)/18:2(9Z,12Z)) (SMP0229439)

Organism: Homo sapiens
Category: Metabolite Pathway / Metabolic

Summary
Cardiolipin (CL) is an important component of the inner mitochondrial membrane where it constitutes about 20% of the total lipid composition. It is essential for the optimal function of numerous enzymes that are involved in mitochondrial energy metabolism (Wikipedia). Cardiolipin biosynthesis occurs mainly in the mitochondria, but there also exists an alternative synthesis route for CDP-diacylglycerol that takes place in the endoplasmic reticulum. This second route may supplement this pathway. All membrane-localized enzymes are coloured dark green in the image. First, dihydroxyacetone phosphate (or glycerone phosphate) from glycolysis is used by the cytosolic enzyme glycerol-3-phosphate dehydrogenase [NAD(+)] to synthesize sn-glycerol 3-phosphate. Second, the mitochondrial outer membrane enzyme glycerol-3-phosphate acyltransferase esterifies an acyl-group to the sn-1 position of sn-glycerol 3-phosphate to form 1-acyl-sn-glycerol 3-phosphate (lysophosphatidic acid or LPA). Third, the enzyme 1-acyl-sn-glycerol-3-phosphate acyltransferase converts LPA into phosphatidic acid (PA or 1,2-diacyl-sn-glycerol 3-phosphate) by esterifying an acyl-group to the sn-2 position of the glycerol backbone. PA is then transferred to the inner mitochondrial membrane to continue cardiolipin synthesis. Fourth, magnesium-dependent phosphatidate cytidylyltransferase catalyzes the conversion of PA into CDP-diacylglycerol. Fifth, CDP-diacylglycerol--glycerol-3-phosphate 3-phosphatidyltransferase synthesizes phosphatidylglycerophosphate (PGP). Sixth, phosphatidylglycerophosphatase and protein-tyrosine phosphatase dephosphorylates PGP to form phosphatidylglycerol (PG). Last, cardiolipin synthase catalyzes the synthesis of cardiolipin by transferring a phosphatidyl group from a second CDP-diacylglycerol to PG. It requires a divalent metal cation cofactor.

Reactions among these elements
1. Dihydroxyacetone phosphate + NADH => Glycerol 3-phosphate + NAD; catalysed by Glycerol-3-phosphate dehydrogenase [NAD(+)], cytoplasmic (GPD1)
2. Eicosapentaenoyl-CoA + Glycerol 3-phosphate => Coenzyme A + LysoPA(20:5(5Z,8Z,11Z,14Z,17Z)/0:0); catalysed by Glycerol-3-phosphate acyltransferase (GPAM)

Proteins
Glycerol-3-phosphate dehydrogenase [NAD(+)], cytoplasmic (GPD1, P21695); 1-Acyl-sn-glycerol-3-phosphate acyltransferase epsilon (AGPAT5, Q9NUQ2); Phosphatidate cytidylyltransferase 2 (CDS2, O95674); CDP-diacylglycerol--glycerol-3-phosphate 3-phosphatidyltransferase, mitochondrial (PGS1, Q32NB8); Phosphatidylglycerophosphatase and protein-tyrosine phosphatase 1 (PTPMT1, Q8WUK0); Cardiolipin synthase (CRLS1, Q9UJA2); Glycerol-3-phosphate acyltransferase

Genes in the diagram
GPAM

Metabolites
Coenzyme A; Cytidine monophosphate; Cytidine triphosphate; Dihydroxyacetone phosphate; Eicosapentaenoyl-CoA; Glycerol 3-phosphate; Hydrogen Ion; LysoPA(20:5(5Z,8Z,11Z,14Z,17Z)/0:0); NAD; NADH; PA(20:5(5Z,8Z,11Z,14Z,17Z)/14:0); PG(16:0/16:0); Phosphate; Pyrophosphate; Tetradecanoyl-CoA ; Water

References
PMID 16678169, PMID 21173190, PMID 22409430, PMID 16460752, PMID 24549054, PMID 7772607, PMID 14702039, PMID 17974005